Path2Models BMID000000140708: Ethylbenzene degradation
Organism: Brachybacterium faecium (strain ATCC 43885 / DSM 4810 / NCIB 9860)
1 reaction and 1 gene.
The model assigns no subsystems; reactions are grouped by the KEGG pathway of their KEGG reaction, so a group may be only a fragment of its pathway. Arrows are two-way because the pipeline did not curate directions.

reaction | equation | compartment | EC | gene rule | PMID
MNXR16109_i: R05440 | H(+) + NADH(2-) + ethylbenzene + dioxygen <-> cis-1,2-dihydro-3-ethylcatechol + NAD(+) | intracellular | 1.14.12.- | Bfae_14640 | -